One subsystem of agita_genomic (mishakula-group/Dechloromonas_agitata_GSM), a genome-scale metabolic model of an organism or community that the file does not name: 5 reactions and 2 genes.

- UTP-c0 + Glucose-1-phosphate-c0 <-> PPi-c0 + UDP-glucose-c0 in the cytosol. UTP:alpha-D-glucose-1-phosphate uridylyltransferase (EC 2.7.7.64, 2.7.7.9), encoded by NZ_KI912532_1_2857514_2856669.
- UTP-c0 + beta-L-Arabinose 1-phosphate-c0 <-> PPi-c0 + UDP-L-arabinose-c0 in the cytosol. UTP:beta-L-arabinose-1-phosphate uridylyltransferase (EC 2.7.7.64, 2.7.7.9), encoded by NZ_KI912532_1_2857514_2856669.
- UDP-glucose-c0 <-> UDP-galactose-c0 in the cytosol. UDPglucose 4-epimerase (EC 5.1.3.2), encoded by NZ_KI912532_1_1341163_1342161.
- UDP-N-acetylglucosamine-c0 <-> UDP-N-acetyl-D-galactosamine-c0 in the cytosol. UDP-N-acetyl-D-glucosamine 4-epimerase (EC 5.1.3.7), encoded by NZ_KI912532_1_1341163_1342161.
- dTDPglucose-c0 <-> dTDP-galactose in the cytosol. dTDPglucose 4-epimerase (EC 5.1.3.2), encoded by NZ_KI912532_1_1341163_1342161.

Subsystem: stachyose degradation